AGORA2 Streptococcus sanguinis ATCC 49296: Vitamin A metabolism
Organism: Streptococcus sanguinis ATCC 49296
4 reactions and 5 genes.

1. Retinol Dehydrogenase (All-Trans) (RDH1), EC 1.1.1.1, 1.1.1.105
   NAD+ + All-trans-Retinol <-> H+ + NADH + All-trans-Retinal  (cytosol)
   Genes: HMPREF8578_RS10850 or HMPREF8578_RS03405

2. Retinol Isomerase (11-Cis) (RETI1), EC 5.2.1.7
   All-trans-Retinol <-> 11-cis-retinol  (cytosol)
   Genes: WP_000087899.1

3. Long-Chain-Alcohol O-Fatty-Acyltransferase (HMR_6671), EC 2.3.1.75, 2.3.1.76, 2.3.1.135
   Palmitoyl-CoA (n-C16:0CoA) + 11-cis-retinol <-> 11-Cis-Retinyl-Palmitate + CoA  (cytosol)
   Genes: WP_000451583.1 or HMPREF8578_RS09720

4. Acyl-CoA:retinol O-acyltransferase (RTNLAT)
   Acyl coenzyme A + All-trans-Retinol <-> Retinyl Ester + CoA + H+  (cytosol)
   Genes: WP_000451583.1 or HMPREF8578_RS09720